A KEGG organism pathway
Organism: Streptomyces sp. CCM_MD2014 (Prokaryotes > Bacteria > Actinomycetota > Streptomyces) (part 2 of 9)
The steps and any description are KEGG's general ones. This genome's genes are matched to them by orthology.

Reaction sequence 10:
(3) 2-Phospho-D-glycerate <=> 3-Phospho-D-glycerate. Reaction R01518 (NI25_21400), as in step 8 of reaction sequence 7.
(4) 3-Phospho-D-glycerate <=> 3-Phospho-D-glyceroyl phosphate. Reaction R01512 (pgk), as in step 7 of reaction sequence 7.
(5) 3-Phospho-D-glyceroyl phosphate <=> D-Glyceraldehyde 3-phosphate. Reaction R01061 (NI25_29430, NI25_34240, NI25_35775), as in step 6 of reaction sequence 7.
(6) D-Glyceraldehyde 3-phosphate <=> Glycerone phosphate. Reaction R01015 (NI25_01445, NI25_29440), as in step 5 of reaction sequence 7.
(7) Glycerone phosphate + D-Glyceraldehyde 3-phosphate <=> D-Fructose 1,6-bisphosphate. Reaction R01068 (NI25_17915, NI25_33965), as in step 4 of reaction sequence 7.
(8) D-Fructose 1,6-bisphosphate <=> D-Fructose 6-phosphate. D-Fructose 1,6-bisphosphate + H2O <=> D-Fructose 6-phosphate + Orthophosphate (R00762, EC 3.1.3.11). Catalysed by fructose-1,6-bisphosphatase II: NI25_13780.

Reaction sequence 11:
(1) D-Glyceraldehyde 3-phosphate + Pyruvate <=> 1-Deoxy-D-xylulose 5-phosphate. Pyruvate + D-Glyceraldehyde 3-phosphate <=> 1-Deoxy-D-xylulose 5-phosphate + CO2 (R05636, EC 2.2.1.7). Catalysed by 1-deoxy-D-xylulose-5-phosphate synthase: NI25_04600, NI25_09300.
(2) 1-Deoxy-D-xylulose 5-phosphate <=> 2-C-Methyl-D-erythritol 4-phosphate. 2-C-Methyl-D-erythritol 4-phosphate + NADP+ <=> 1-Deoxy-D-xylulose 5-phosphate + NADPH + H+ (R05688, EC 1.1.1.267). Catalysed by 1-deoxy-D-xylulose-5-phosphate reductoisomerase: NI25_10810.
(3) 2-C-Methyl-D-erythritol 4-phosphate <=> 4-(Cytidine 5'-diphospho)-2-C-methyl-D-erythritol. 2-C-Methyl-D-erythritol 4-phosphate + CTP <=> 4-(Cytidine 5'-diphospho)-2-C-methyl-D-erythritol + Diphosphate (R05633, EC 2.7.7.60). Catalysed by 2-C-methyl-D-erythritol 4-phosphate cytidylyltransferase: NI25_21470.
(4) 4-(Cytidine 5'-diphospho)-2-C-methyl-D-erythritol <=> 2-Phospho-4-(cytidine 5'-diphospho)-2-C-methyl-D-erythritol. 4-(Cytidine 5'-diphospho)-2-C-methyl-D-erythritol + ATP <=> 2-Phospho-4-(cytidine 5'-diphospho)-2-C-methyl-D-erythritol + ADP (R05634, EC 2.7.1.148). Catalysed by 4-diphosphocytidyl-2-C-methyl-D-erythritol kinase: NI25_23060.
(5) 2-Phospho-4-(cytidine 5'-diphospho)-2-C-methyl-D-erythritol <=> 2-C-Methyl-D-erythritol 2,4-cyclodiphosphate. 2-Phospho-4-(cytidine 5'-diphospho)-2-C-methyl-D-erythritol <=> 2-C-Methyl-D-erythritol 2,4-cyclodiphosphate + CMP (R05637, EC 4.6.1.12). Catalysed by 2-C-methyl-D-erythritol 2,4-cyclodiphosphate synthase: NI25_21475.
(6) 2-C-Methyl-D-erythritol 2,4-cyclodiphosphate <=> 1-Hydroxy-2-methyl-2-butenyl 4-diphosphate. 2-C-Methyl-D-erythritol 2,4-cyclodiphosphate + 2 Reduced ferredoxin <=> 1-Hydroxy-2-methyl-2-butenyl 4-diphosphate + H2O + 2 Oxidized ferredoxin (R08689, EC 1.17.7.1). Catalysed by (E)-4-hydroxy-3-methylbut-2-enyl-diphosphate synthase: NI25_04605, NI25_10800. Alternatively: 1-Hydroxy-2-methyl-2-butenyl 4-diphosphate + H2O + Oxidized flavodoxin <=> 2-C-Methyl-D-erythritol 2,4-cyclodiphosphate + Reduced flavodoxin (R10859, EC 1.17.7.3). Catalysed by (E)-4-hydroxy-3-methylbut-2-enyl-diphosphate synthase: NI25_04605, NI25_10800.
(7) 1-Hydroxy-2-methyl-2-butenyl 4-diphosphate <=> Isopentenyl diphosphate. 1-Hydroxy-2-methyl-2-butenyl 4-diphosphate + 2 Reduced ferredoxin + 2 H+ <=> Isopentenyl diphosphate + 2 Oxidized ferredoxin + H2O (R05884, EC 1.17.7.4). Catalysed by 4-hydroxy-3-methylbut-2-en-1-yl diphosphate reductase: NI25_13745.
(8) Isopentenyl diphosphate <=> Dimethylallyl diphosphate (R01123, EC 5.3.3.2). Catalysed by isopentenyl-diphosphate Delta-isomerase: NI25_04685.

Reaction sequence 12:
(1) L-Glutamyl-tRNA(Glu) <=> (S)-4-Amino-5-oxopentanoate. L-Glutamyl-tRNA(Glu) + NADPH + H+ <=> (S)-4-Amino-5-oxopentanoate + tRNA(Glu) + NADP+ (R04109, EC 1.2.1.70). Catalysed by glutamyl-tRNA reductase: NI25_16740.
(2) (S)-4-Amino-5-oxopentanoate <=> 5-Aminolevulinate. 5-Aminolevulinate <=> (S)-4-Amino-5-oxopentanoate (R02272, EC 5.4.3.8). Catalysed by glutamate-1-semialdehyde 2,1-aminomutase: NI25_00735, NI25_16500.
(3) 5-Aminolevulinate <=> Porphobilinogen. 2 5-Aminolevulinate <=> Porphobilinogen + 2 H2O (R00036, EC 4.2.1.24). Catalysed by porphobilinogen synthase: NI25_16700.
(4) Porphobilinogen <=> Hydroxymethylbilane. 4 Porphobilinogen + H2O <=> Hydroxymethylbilane + 4 Ammonia (R00084, EC 2.5.1.61). Catalysed by hydroxymethylbilane synthase: NI25_16735, NI25_35050.
(5) Hydroxymethylbilane <=> Uroporphyrinogen III. Hydroxymethylbilane <=> Uroporphyrinogen III + H2O (R03165, EC 4.2.1.75). Catalysed by uroporphyrinogen-III synthase: NI25_23975; uroporphyrinogen III methyltransferase / synthase: NI25_16730.
(6) Uroporphyrinogen III <=> Coproporphyrinogen III. Uroporphyrinogen III <=> Coproporphyrinogen III + 4 CO2 (R03197, EC 4.1.1.37). Catalysed by uroporphyrinogen decarboxylase: NI25_09225.
(7) Coproporphyrinogen III <=> Coproporphyrin III. Coproporphyrinogen III + 3 Oxygen <=> Coproporphyrin III + 3 Hydrogen peroxide (R04178, EC 1.3.3.15). Catalysed by protoporphyrinogen/coproporphyrinogen III oxidase: NI25_09170.
(8) Coproporphyrin III <=> Fe-coproporphyrin III. Fe-coproporphyrin III + 2 H+ <=> Coproporphyrin III + Fe2+ (R11329, EC 4.99.1.9). Catalysed by protoporphyrin/coproporphyrin ferrochelatase: NI25_09930.
(9) Fe-coproporphyrin III <=> Heme. Fe-coproporphyrin III + 2 Hydrogen peroxide <=> Heme + 2 CO2 + 4 H2O (R11522, EC 1.3.98.5). Catalysed by hydrogen peroxide-dependent heme synthase: NI25_09165.

Reaction sequence 13:
(1) ADP <=> dADP. dADP + Thioredoxin disulfide + H2O <=> Thioredoxin + ADP (R02017, EC 1.17.4.1). Catalysed by ribonucleoside-diphosphate reductase alpha chain: NI25_10195, NI25_13035; ribonucleoside-diphosphate reductase beta chain: NI25_13040.
(2) dADP <=> dATP. ATP + dADP <=> ADP + dATP (R01137, EC 2.7.4.6). Catalysed by nucleoside-diphosphate kinase: NI25_25990.
(3) New starting compound: GDP <=> dGDP. dGDP + Thioredoxin disulfide + H2O <=> GDP + Thioredoxin (R02019, EC 1.17.4.1). Catalysed by ribonucleoside-diphosphate reductase alpha chain: NI25_10195, NI25_13035; ribonucleoside-diphosphate reductase beta chain: NI25_13040.
(4) dGDP <=> dGTP. ATP + dGDP <=> ADP + dGTP (R01857, EC 2.7.4.6). Catalysed by nucleoside-diphosphate kinase: NI25_25990.
(5) New starting compound: CDP <=> dCDP. dCDP + Thioredoxin disulfide + H2O <=> Thioredoxin + CDP (R02024, EC 1.17.4.1). Catalysed by ribonucleoside-diphosphate reductase alpha chain: NI25_10195, NI25_13035; ribonucleoside-diphosphate reductase beta chain: NI25_13040.
(6) dCDP <=> dCTP. ATP + dCDP <=> ADP + dCTP (R02326, EC 2.7.4.6). Catalysed by nucleoside-diphosphate kinase: NI25_25990.
(7) New starting compound: UDP <=> dUDP. dUDP + Thioredoxin disulfide + H2O <=> Thioredoxin + UDP (R02018, EC 1.17.4.1). Catalysed by ribonucleoside-diphosphate reductase alpha chain: NI25_10195, NI25_13035; ribonucleoside-diphosphate reductase beta chain: NI25_13040.
(8) dUDP <=> dUTP. ATP + dUDP <=> ADP + dUTP (R02331, EC 2.7.4.6). Catalysed by nucleoside-diphosphate kinase: NI25_25990.

Reaction sequence 14:
(1) L-Glutamyl-tRNA(Glu) <=> (S)-4-Amino-5-oxopentanoate. Reaction R04109 (NI25_16740), as in step 1 of reaction sequence 12.
(2) (S)-4-Amino-5-oxopentanoate <=> 5-Aminolevulinate. Reaction R02272 (NI25_00735, NI25_16500), as in step 2 of reaction sequence 12.
(3) 5-Aminolevulinate <=> Porphobilinogen. Reaction R00036 (NI25_16700), as in step 3 of reaction sequence 12.
(4) Porphobilinogen <=> Hydroxymethylbilane. Reaction R00084 (NI25_16735, NI25_35050), as in step 4 of reaction sequence 12.
(5) Hydroxymethylbilane <=> Uroporphyrinogen III. Reaction R03165 (NI25_23975, NI25_16730), as in step 5 of reaction sequence 12.
(6) Uroporphyrinogen III <=> Precorrin 2. 2 S-Adenosyl-L-methionine + Uroporphyrinogen III <=> 2 S-Adenosyl-L-homocysteine + Precorrin 2 (R03194, EC 2.1.1.107). Catalysed by uroporphyrin-III C-methyltransferase / precorrin-2 dehydrogenase / sirohydrochlorin ferrochelatase: NI25_31405; uroporphyrinogen III methyltransferase / synthase: NI25_16730.
(7) Precorrin 2 <=> Sirohydrochlorin. Precorrin 2 + NAD+ <=> Sirohydrochlorin + NADH + H+ (R03947, EC 1.3.1.76). Catalysed by uroporphyrin-III C-methyltransferase / precorrin-2 dehydrogenase / sirohydrochlorin ferrochelatase: NI25_31405.
(8) Sirohydrochlorin <=> Siroheme. Siroheme + 2 H+ <=> Fe2+ + Sirohydrochlorin (R02864, EC 4.99.1.4). Catalysed by uroporphyrin-III C-methyltransferase / precorrin-2 dehydrogenase / sirohydrochlorin ferrochelatase: NI25_31405.

Reaction sequence 15:
(1) L-Aspartate <=> Iminoaspartate. L-Aspartate + Oxygen <=> Iminoaspartate + Hydrogen peroxide (R00481, EC 1.4.3.16). Catalysed by L-aspartate oxidase: NI25_17040. Alternatively: L-Aspartate + NAD+ <=> Iminoaspartate + NADH + H+ (R07410, EC 1.4.1.21). Catalysed by aspartate dehydrogenase: NI25_24750. Alternatively: L-Aspartate + NADP+ <=> Iminoaspartate + NADPH + H+ (R07407, EC 1.4.1.21). Catalysed by aspartate dehydrogenase: NI25_24750.
(2) Iminoaspartate <=> Quinolinate. Quinolinate + 2 H2O + Orthophosphate <=> Iminoaspartate + Glycerone phosphate (R04292, EC 2.5.1.72). Catalysed by quinolinate synthase: NI25_28365.
(3) Quinolinate <=> Nicotinate D-ribonucleotide. Nicotinate D-ribonucleotide + Diphosphate + CO2 <=> Quinolinate + 5-Phospho-alpha-D-ribose 1-diphosphate (R03348, EC 2.4.2.19). Catalysed by nicotinate-nucleotide pyrophosphorylase (carboxylating): NI25_17035.
(4) Nicotinate D-ribonucleotide <=> Deamino-NAD+. ATP + Nicotinate D-ribonucleotide <=> Diphosphate + Deamino-NAD+ (R03005, EC 2.7.7.18). Catalysed by nicotinate-nucleotide adenylyltransferase: NI25_26145.
(5) Deamino-NAD+ <=> NAD+. ATP + Deamino-NAD+ + Ammonia <=> AMP + Diphosphate + NAD+ (R00189, EC 6.3.1.5). Catalysed by NAD+ synthase: NI25_01145.

Reaction sequence 16:
(1) D-Fructose 6-phosphate <=> D-Glucosamine 6-phosphate. L-Glutamine + D-Fructose 6-phosphate <=> L-Glutamate + D-Glucosamine 6-phosphate (R00768, EC 2.6.1.16). Catalysed by glutamine---fructose-6-phosphate transaminase (isomerizing): NI25_15245, NI25_24910.
(2) D-Glucosamine 6-phosphate <=> alpha-D-Glucosamine 1-phosphate. alpha-D-Glucosamine 1-phosphate <=> D-Glucosamine 6-phosphate (R02060, EC 5.4.2.10). Catalysed by phosphoglucosamine mutase: NI25_15265.
(3) alpha-D-Glucosamine 1-phosphate <=> N-Acetyl-alpha-D-glucosamine 1-phosphate. Acetyl-CoA + alpha-D-Glucosamine 1-phosphate <=> CoA + N-Acetyl-alpha-D-glucosamine 1-phosphate (R05332, EC 2.3.1.157). Catalysed by bifunctional UDP-N-acetylglucosamine pyrophosphorylase / glucosamine-1-phosphate N-acetyltransferase: glmU (NI25_23180).
(4) N-Acetyl-alpha-D-glucosamine 1-phosphate <=> UDP-N-acetyl-alpha-D-glucosamine. UTP + N-Acetyl-alpha-D-glucosamine 1-phosphate <=> Diphosphate + UDP-N-acetyl-alpha-D-glucosamine (R00416, EC 2.7.7.23). Catalysed by bifunctional UDP-N-acetylglucosamine pyrophosphorylase / glucosamine-1-phosphate N-acetyltransferase: glmU.
(5) UDP-N-acetyl-alpha-D-glucosamine <=> UDP-N-acetyl-3-(1-carboxyvinyl)-D-glucosamine. Phosphoenolpyruvate + UDP-N-acetyl-alpha-D-glucosamine <=> UDP-N-acetyl-3-(1-carboxyvinyl)-D-glucosamine + Orthophosphate (R00660, EC 2.5.1.7). Catalysed by UDP-N-acetylglucosamine 1-carboxyvinyltransferase: NI25_09360, NI25_24015.
(6) UDP-N-acetyl-3-(1-carboxyvinyl)-D-glucosamine <=> UDP-N-acetylmuramate. UDP-N-acetylmuramate + NAD+ <=> UDP-N-acetyl-3-(1-carboxyvinyl)-D-glucosamine + NADH + H+ (R03191, EC 1.3.1.98). Catalysed by UDP-N-acetylmuramate dehydrogenase: NI25_15830. Alternatively: UDP-N-acetylmuramate + NADP+ <=> UDP-N-acetyl-3-(1-carboxyvinyl)-D-glucosamine + NADPH + H+ (R03192, EC 1.3.1.98). Catalysed by UDP-N-acetylmuramate dehydrogenase: NI25_15830.

Reaction sequence 17:
(1) L-Aspartate <=> 4-Phospho-L-aspartate. Reaction R00480 (NI25_17710), as in step 1 of reaction sequence 9.
(2) 4-Phospho-L-aspartate <=> L-Aspartate 4-semialdehyde. Reaction R02291 (NI25_17705, NI25_25785), as in step 2 of reaction sequence 9.
(3) L-Aspartate 4-semialdehyde <=> L-Homoserine. L-Homoserine + NAD+ <=> L-Aspartate 4-semialdehyde + NADH + H+ (R01773, EC 1.1.1.3). Catalysed by homoserine dehydrogenase: NI25_00825, NI25_12470. Alternatively: L-Homoserine + NADP+ <=> L-Aspartate 4-semialdehyde + NADPH + H+ (R01775, EC 1.1.1.3). Catalysed by homoserine dehydrogenase: NI25_00825, NI25_12470.
(4) L-Homoserine <=> O-Phospho-L-homoserine. ATP + L-Homoserine <=> ADP + O-Phospho-L-homoserine (R01771, EC 2.7.1.39). Catalysed by homoserine kinase: NI25_12460.
(5) O-Phospho-L-homoserine <=> L-Threonine. O-Phospho-L-homoserine + H2O <=> L-Threonine + Orthophosphate (R01466, EC 4.2.3.1). Catalysed by threonine synthase: NI25_12465, NI25_21790.

Reaction sequence 18 (genes listed for only part of it):
(1) Geranylgeranyl diphosphate <=> Prephytoene diphosphate. 2 Geranylgeranyl diphosphate <=> Diphosphate + Prephytoene diphosphate (R02065, EC 2.5.1.32). Catalysed by 15-cis-phytoene synthase: NI25_03590, NI25_04635, NI25_35280.
(2) Prephytoene diphosphate <=> 15-cis-Phytoene. Prephytoene diphosphate <=> Diphosphate + 15-cis-Phytoene (R04218, EC 2.5.1.32). Catalysed by 15-cis-phytoene synthase: NI25_03590, NI25_04635, NI25_35280.
(3) 15-cis-Phytoene <=> 15,9'-dicis-Phytofluene. Reaction R09653. No gene is listed for this step.
(4) 15,9'-dicis-Phytofluene <=> 9,15,9'-tricis-zeta-Carotene. Reaction R09654. No gene is listed for this step.
(5) 9,15,9'-tricis-zeta-Carotene <=> 9,9'-dicis-zeta-Carotene. Reaction R09655. No gene is listed for this step.
(6) 9,9'-dicis-zeta-Carotene <=> 7,9,9'-tricis-Neurosporene. Reaction R09656. No gene is listed for this step.
(7) 7,9,9'-tricis-Neurosporene <=> 7,9,7',9'-tetracis-Lycopene. Reaction R09658. No gene is listed for this step.
(8) 7,9,7',9'-tetracis-Lycopene <=> Lycopene. Reaction R07512. No gene is listed for this step.
(9) From the product of step 2: 15-cis-Phytoene <=> all-trans-Phytofluene. 15-cis-Phytoene + Acceptor <=> all-trans-Phytofluene + Reduced acceptor (R09692, EC 1.3.99.28, 1.3.99.29, 1.3.99.31). Catalysed by phytoene desaturase: NI25_03585, NI25_35275.
(10) all-trans-Phytofluene <=> all-trans-zeta-Carotene. all-trans-Phytofluene + Acceptor <=> all-trans-zeta-Carotene + Reduced acceptor (R04787, EC 1.3.99.28, 1.3.99.29, 1.3.99.31). Catalysed by phytoene desaturase: NI25_03585, NI25_35275.
(11) all-trans-zeta-Carotene <=> all-trans-Neurosporene. all-trans-zeta-Carotene + Reduced acceptor + Oxygen <=> all-trans-Neurosporene + 2 H2O + Acceptor (R04798, EC 1.3.99.26, 1.3.99.28, 1.3.99.31). Catalysed by phytoene desaturase: NI25_03585, NI25_35275.
(12) all-trans-Neurosporene <=> Lycopene. all-trans-Neurosporene + Reduced acceptor + Oxygen <=> Lycopene + Acceptor + 2 H2O (R04800, EC 1.3.99.26, 1.3.99.31). Catalysed by phytoene desaturase: NI25_03585, NI25_35275.

Reaction sequence 19:
(1) Xanthine <=> Urate. Xanthine + NAD+ + H2O <=> Urate + NADH + H+ (R02103, EC 1.17.1.4). Catalysed by xanthine dehydrogenase YagR molybdenum-binding subunit: NI25_02035, NI25_33555; xanthine dehydrogenase YagS FAD-binding subunit: NI25_02030, NI25_33550; xanthine dehydrogenase small subunit: NI25_14065; xanthine dehydrogenase large subunit: NI25_14060; xanthine dehydrogenase YagT iron-sulfur-binding subunit: NI25_02025, NI25_33545.
(2) Urate <=> 5-Hydroxyisourate. Urate + Oxygen + H2O <=> 5-Hydroxyisourate + Hydrogen peroxide (R02106, EC 1.7.3.3). Catalysed by urate oxidase: NI25_08290.
(3) 5-Hydroxyisourate <=> 5-Hydroxy-2-oxo-4-ureido-2,5-dihydro-1H-imidazole-5-carboxylate. 5-Hydroxyisourate + H2O <=> 5-Hydroxy-2-oxo-4-ureido-2,5-dihydro-1H-imidazole-5-carboxylate (R06601, EC 3.5.2.17). Catalysed by 5-hydroxyisourate hydrolase: NI25_08295.
(4) 5-Hydroxy-2-oxo-4-ureido-2,5-dihydro-1H-imidazole-5-carboxylate <=> (S)-Allantoin. 5-Hydroxy-2-oxo-4-ureido-2,5-dihydro-1H-imidazole-5-carboxylate <=> (S)-Allantoin + CO2 (R06604, EC 4.1.1.97). Catalysed by 2-oxo-4-hydroxy-4-carboxy-5-ureidoimidazoline decarboxylase: NI25_08300, NI25_14655.
(5) (S)-Allantoin <=> Allantoate. (S)-Allantoin + H2O <=> Allantoate (R02425, EC 3.5.2.5). Catalysed by allantoinase: NI25_08155.
(6) Allantoate <=> Urea. Allantoate + H2O <=> (S)-Ureidoglycolate + Urea (R02422, EC 3.5.3.4). Catalysed by allantoicase: NI25_08150.

Reaction sequence 20:
(1) UDP <=> dUDP. Reaction R02018 (NI25_10195, NI25_13035, NI25_13040), as in step 7 of reaction sequence 13.
(2) dUDP <=> dUTP. Reaction R02331 (NI25_25990), as in step 8 of reaction sequence 13.
(3) dUTP <=> dUMP. dUTP + H2O <=> dUMP + Diphosphate (R02100, EC 3.6.1.23). Catalysed by dUTP diphosphatase: NI25_09890.
(4) dUMP <=> dTMP. 5,10-Methylenetetrahydrofolate + dUMP + NADPH + H+ <=> Tetrahydrofolate + dTMP + NADP+ (R06613, EC 2.1.1.148). Catalysed by thymidylate synthase (FAD): NI25_10525.
(5) dTMP <=> dTDP. ATP + dTMP <=> ADP + dTDP (R02094, EC 2.7.4.9). Catalysed by dTMP kinase: NI25_17320.
(6) dTDP <=> dTTP. ATP + dTDP <=> ADP + dTTP (R02093, EC 2.7.4.6). Catalysed by nucleoside-diphosphate kinase: NI25_25990.

Reaction sequence 21 (genes listed for only part of it):
(1) AMP <=> IMP. Reaction R00181. No gene is listed for this step.
(2) IMP <=> Inosine. IMP + H2O <=> Inosine + Orthophosphate (R01126, EC 3.1.3.5). Catalysed by 5'-nucleotidase: NI25_21140; 5'-nucleotidase: NI25_24570.
(3) From the substrate of step 1: AMP <=> Adenosine. AMP + H2O <=> Adenosine + Orthophosphate (R00183, EC 3.1.3.5). Catalysed by 5'-nucleotidase: NI25_21140; 5'-nucleotidase: NI25_24570.
(4) Adenosine <=> Inosine. Adenosine + H2O <=> Inosine + Ammonia (R01560, EC 3.5.4.4). Catalysed by adenosine deaminase: NI25_14460, NI25_15815, NI25_34675; purine-nucleoside/S-methyl-5'-thioadenosine phosphorylase / adenosine deaminase: NI25_28770.
(5) Inosine <=> Hypoxanthine. Inosine + Orthophosphate <=> Hypoxanthine + alpha-D-Ribose 1-phosphate (R01863, EC 2.4.2.1). Catalysed by purine-nucleoside phosphorylase: NI25_14320; purine-nucleoside/S-methyl-5'-thioadenosine phosphorylase / adenosine deaminase: NI25_28770.
(6) Hypoxanthine <=> Xanthine. Hypoxanthine + NAD+ + H2O <=> Xanthine + NADH + H+ (R01768, EC 1.17.1.4). Catalysed by xanthine dehydrogenase YagR molybdenum-binding subunit: NI25_02035, NI25_33555; xanthine dehydrogenase YagS FAD-binding subunit: NI25_02030, NI25_33550; xanthine dehydrogenase small subunit: NI25_14065; xanthine dehydrogenase large subunit: NI25_14060; xanthine dehydrogenase YagT iron-sulfur-binding subunit: NI25_02025, NI25_33545.
(7) Xanthine <=> Urate. Reaction R02103 (NI25_02035, NI25_33555, NI25_02030, NI25_33550, NI25_14065, NI25_14060, NI25_02025, NI25_33545), as in step 1 of reaction sequence 19.

Reaction sequence 22:
(1) Chorismate <=> 3-[(1-Carboxyvinyl)oxy]benzoate. Chorismate <=> 3-[(1-Carboxyvinyl)oxy]benzoate + H2O (R10666, EC 4.2.1.151). Catalysed by chorismate dehydratase: NI25_16350.
(2) 3-[(1-Carboxyvinyl)oxy]benzoate <=> 6-Amino-6-deoxyfutalosine. S-Adenosyl-L-methionine + 3-[(1-Carboxyvinyl)oxy]benzoate + H2O <=> 6-Amino-6-deoxyfutalosine + L-Methionine + HCO3- (R10667, EC 2.5.1.120). Catalysed by aminodeoxyfutalosine synthase: NI25_16410.
(3) 6-Amino-6-deoxyfutalosine <=> Futalosine. 6-Amino-6-deoxyfutalosine + H2O <=> Futalosine + Ammonia (R10695, EC 3.5.4.40). Catalysed by aminodeoxyfutalosine deaminase: NI25_10965.
(4) Futalosine <=> Dehypoxanthine futalosine. Futalosine + H2O <=> Dehypoxanthine futalosine + Hypoxanthine (R08587, EC 3.2.2.26). Catalysed by futalosine hydrolase: NI25_21950.
(5) Dehypoxanthine futalosine <=> Cyclic dehypoxanthine futalosine. Dehypoxanthine futalosine + S-Adenosyl-L-methionine <=> Cyclic dehypoxanthine futalosine + 5'-Deoxyadenosine + L-Methionine (R08588, EC 1.21.98.1). Catalysed by cyclic dehypoxanthinyl futalosine synthase: NI25_16325.
(6) Cyclic dehypoxanthine futalosine <=> 1,4-Dihydroxy-6-naphthoate. Cyclic dehypoxanthine futalosine <=> 1,4-Dihydroxy-6-naphthoate + Glycerone (R08589, EC 4.1.99.29). Catalysed by 5,8-dihydroxy-2-naphthoate synthase: NI25_21945.

Reaction sequence 23:
(1) Ammonia <=> L-Glutamine. ATP + L-Glutamate + Ammonia <=> ADP + Orthophosphate + L-Glutamine (R00253, EC 6.3.1.2). Catalysed by glutamine synthetase: NI25_04400, NI25_27960, NI25_28120, NI25_28185, NI25_31125.
(2) L-Glutamine <=> Carbamoyl phosphate. 2 ATP + L-Glutamine + HCO3- + H2O <=> 2 ADP + Orthophosphate + L-Glutamate + Carbamoyl phosphate (R00575, EC 6.3.5.5). Catalysed by carbamoyl-phosphate synthase large subunit: carB (NI25_31795); carbamoyl-phosphate synthase small subunit: NI25_31790.
(3) Carbamoyl phosphate <=> L-Citrulline. Carbamoyl phosphate + L-Ornithine <=> Orthophosphate + L-Citrulline (R01398, EC 2.1.3.3). Catalysed by ornithine carbamoyltransferase: NI25_09520.
(4) L-Citrulline <=> N-(L-Arginino)succinate. ATP + L-Citrulline + L-Aspartate <=> AMP + Diphosphate + N-(L-Arginino)succinate (R01954, EC 6.3.4.5). Catalysed by argininosuccinate synthase: NI25_34175.
(5) N-(L-Arginino)succinate <=> L-Arginine. N-(L-Arginino)succinate <=> Fumarate + L-Arginine (R01086, EC 4.3.2.1). Catalysed by argininosuccinate lyase: NI25_31320.
(6) L-Arginine <=> CO2 + Ammonia. L-Arginine + 2 H2O <=> L-Ornithine + CO2 + 2 Ammonia (R13308, EC 3.5.3.27). Catalysed by arginine dihydrolase: NI25_33140.

Reaction sequence 24:
(1) L-Glutamate <=> N-Acetyl-L-glutamate. Acetyl-CoA + L-Glutamate <=> CoA + N-Acetyl-L-glutamate (R00259, EC 2.3.1.1). Catalysed by amino-acid N-acetyltransferase: NI25_17010; glutamate N-acetyltransferase / amino-acid N-acetyltransferase: NI25_31275; N-acetylglutamate synthase: NI25_13495.
(2) N-Acetyl-L-glutamate <=> N-Acetyl-L-glutamate 5-phosphate. ATP + N-Acetyl-L-glutamate <=> ADP + N-Acetyl-L-glutamate 5-phosphate (R02649, EC 2.7.2.8). Catalysed by acetylglutamate kinase: NI25_31280.
(3) N-Acetyl-L-glutamate 5-phosphate <=> N-Acetyl-L-glutamate 5-semialdehyde. N-Acetyl-L-glutamate 5-semialdehyde + Orthophosphate + NADP+ <=> N-Acetyl-L-glutamate 5-phosphate + NADPH + H+ (R03443, EC 1.2.1.38). Catalysed by N-acetyl-gamma-glutamyl-phosphate reductase: NI25_31270.
(4) N-Acetyl-L-glutamate 5-semialdehyde <=> N-Acetylornithine. N-Acetylornithine + 2-Oxoglutarate <=> N-Acetyl-L-glutamate 5-semialdehyde + L-Glutamate (R02283, EC 2.6.1.11). Catalysed by acetylornithine/N-succinyldiaminopimelate aminotransferase: NI25_31285.
(5) N-Acetylornithine <=> L-Ornithine. N-Acetylornithine + L-Glutamate <=> L-Ornithine + N-Acetyl-L-glutamate (R02282, EC 2.3.1.35). Catalysed by glutamate N-acetyltransferase / amino-acid N-acetyltransferase: NI25_31275.

Reaction sequence 25:
(1) IMP <=> Xanthosine 5'-phosphate. IMP + NAD+ + H2O <=> Xanthosine 5'-phosphate + NADH + H+ (R01130, EC 1.1.1.205). Catalysed by IMP dehydrogenase: NI25_15060, NI25_15065.
(2) Xanthosine 5'-phosphate <=> GMP. ATP + Xanthosine 5'-phosphate + Ammonia <=> AMP + Diphosphate + GMP (R01230, EC 6.3.5.2). Catalysed by GMP synthase (glutamine-hydrolysing): guaA (NI25_15000). Alternatively: ATP + Xanthosine 5'-phosphate + L-Glutamine + H2O <=> AMP + Diphosphate + GMP + L-Glutamate (R01231, EC 6.3.5.2). Catalysed by GMP synthase (glutamine-hydrolysing): guaA.
(3) GMP <=> GDP. ATP + GMP <=> ADP + GDP (R00332, EC 2.7.4.8). Catalysed by guanylate kinase: NI25_31815.
(4) GDP <=> GTP. ATP + GDP <=> ADP + GTP (R00330, EC 2.7.4.6). Catalysed by nucleoside-diphosphate kinase: NI25_25990.

Reaction sequence 26:
(1) UMP <=> UDP. ATP + UMP <=> ADP + UDP (R00158, EC 2.7.4.22). Catalysed by uridylate kinase: NI25_11050.
(2) UDP <=> UTP. ATP + UDP <=> ADP + UTP (R00156, EC 2.7.4.6). Catalysed by nucleoside-diphosphate kinase: NI25_25990.
(3) UTP <=> CTP. ATP + UTP + Ammonia <=> ADP + Orthophosphate + CTP (R00571, EC 6.3.4.2). Catalysed by CTP synthase: NI25_30340. Alternatively: ATP + UTP + L-Glutamine + H2O <=> ADP + Orthophosphate + CTP + L-Glutamate (R00573, EC 6.3.4.2). Catalysed by CTP synthase: NI25_30340.
(4) CTP <=> CDP. ATP + CDP <=> ADP + CTP (R00570, EC 2.7.4.6). Catalysed by nucleoside-diphosphate kinase: NI25_25990.

Reaction sequence 27:
(1) L-Aspartate <=> 4-Phospho-L-aspartate. Reaction R00480 (NI25_17710), as in step 1 of reaction sequence 9.
(2) 4-Phospho-L-aspartate <=> L-Aspartate 4-semialdehyde. Reaction R02291 (NI25_17705, NI25_25785), as in step 2 of reaction sequence 9.
(3) L-Aspartate 4-semialdehyde <=> L-2,4-Diaminobutanoate. L-Glutamate + L-Aspartate 4-semialdehyde <=> 2-Oxoglutarate + L-2,4-Diaminobutanoate (R06977, EC 2.6.1.76). Catalysed by diaminobutyrate-2-oxoglutarate transaminase: NI25_10225, NI25_29885.
(4) L-2,4-Diaminobutanoate <=> N(gamma)-Acetyldiaminobutyrate. L-2,4-Diaminobutanoate + Acetyl-CoA <=> N(gamma)-Acetyldiaminobutyrate + CoA (R06978, EC 2.3.1.178). Catalysed by L-2,4-diaminobutyric acid acetyltransferase: NI25_29890.
(5) N(gamma)-Acetyldiaminobutyrate <=> Ectoine. N(gamma)-Acetyldiaminobutyrate <=> H2O + Ectoine (R06979, EC 4.2.1.108). Catalysed by L-ectoine synthase: ectC (NI25_29880).

Reaction sequence 28:
(1) L-Valine <=> 3-Methyl-2-oxobutanoic acid. Reaction R01214 (NI25_11605, NI25_31465), as in step 5 of reaction sequence 5.
(2) 3-Methyl-2-oxobutanoic acid <=> 2-Dehydropantoate. 5,10-Methylenetetrahydrofolate + 3-Methyl-2-oxobutanoic acid + H2O <=> Tetrahydrofolate + 2-Dehydropantoate (R01226, EC 2.1.2.11). Catalysed by 3-methyl-2-oxobutanoate hydroxymethyltransferase: NI25_27830.
(3) 2-Dehydropantoate <=> (R)-Pantoate. (R)-Pantoate + NADP+ <=> 2-Dehydropantoate + NADPH + H+ (R02472, EC 1.1.1.169). Catalysed by 2-dehydropantoate 2-reductase: NI25_00990, NI25_05590.
(4) New starting compound: L-Aspartate <=> beta-Alanine. L-Aspartate <=> beta-Alanine + CO2 (R00489, EC 4.1.1.11, 4.1.1.15). Catalysed by aspartate 1-decarboxylase: NI25_03430; glutamate decarboxylase: NI25_17200.
(5) (R)-Pantoate + beta-Alanine <=> Pantothenate. ATP + (R)-Pantoate + beta-Alanine <=> AMP + Diphosphate + Pantothenate (R02473, EC 6.3.2.1). Catalysed by pantoate--beta-alanine ligase: NI25_17045.

Reaction sequence 29:
(1) Pantothenate <=> D-4'-Phosphopantothenate. ATP + Pantothenate <=> ADP + D-4'-Phosphopantothenate (R03018, EC 2.7.1.33). Catalysed by type I pantothenate kinase: NI25_15255; type III pantothenate kinase: NI25_17030.
(2) D-4'-Phosphopantothenate <=> (R)-4'-Phosphopantothenoyl-L-cysteine. CTP + D-4'-Phosphopantothenate + L-Cysteine <=> CMP + Diphosphate + (R)-4'-Phosphopantothenoyl-L-cysteine (R04231, EC 6.3.2.5). Catalysed by phosphopantothenoylcysteine decarboxylase / phosphopantothenate---cysteine ligase: NI25_31825.
(3) (R)-4'-Phosphopantothenoyl-L-cysteine <=> Pantetheine 4'-phosphate. (R)-4'-Phosphopantothenoyl-L-cysteine <=> Pantetheine 4'-phosphate + CO2 (R03269, EC 4.1.1.36). Catalysed by phosphopantothenoylcysteine decarboxylase / phosphopantothenate---cysteine ligase: NI25_31825.
(4) Pantetheine 4'-phosphate <=> Dephospho-CoA. ATP + Pantetheine 4'-phosphate <=> Diphosphate + Dephospho-CoA (R03035, EC 2.7.7.3). Catalysed by pantetheine-phosphate adenylyltransferase: NI25_11350.
(5) Dephospho-CoA <=> CoA. ATP + Dephospho-CoA <=> ADP + CoA (R00130, EC 2.7.1.24). Catalysed by dephospho-CoA kinase: NI25_29190.

Reaction sequence 30:
(1) Pimeloyl-[acyl-carrier protein] <=> 8-Amino-7-oxononanoate. Pimeloyl-[acyl-carrier protein] + L-Alanine <=> 8-Amino-7-oxononanoate + Acyl-carrier protein + CO2 (R10124, EC 2.3.1.47). Catalysed by 8-amino-7-oxononanoate synthase: NI25_33045.
(2) New starting compound: Pimeloyl-CoA <=> 8-Amino-7-oxononanoate. Pimeloyl-CoA + L-Alanine <=> 8-Amino-7-oxononanoate + CoA + CO2 (R03210, EC 2.3.1.47). Catalysed by 8-amino-7-oxononanoate synthase: NI25_33045.
(3) 8-Amino-7-oxononanoate <=> 7,8-Diaminononanoate. S-Adenosyl-L-methionine + 8-Amino-7-oxononanoate <=> S-Adenosyl-4-methylthio-2-oxobutanoate + 7,8-Diaminononanoate (R03231, EC 2.6.1.62). Catalysed by adenosylmethionine---8-amino-7-oxononanoate aminotransferase: NI25_33035.
(4) 7,8-Diaminononanoate <=> Dethiobiotin. ATP + 7,8-Diaminononanoate + CO2 <=> ADP + Orthophosphate + Dethiobiotin (R03182, EC 6.3.3.3). Catalysed by dethiobiotin synthetase: NI25_33030.
(5) Dethiobiotin <=> Biotin. Dethiobiotin + Sulfur donor + 2 S-Adenosyl-L-methionine + 2 e- + 2 H+ <=> Biotin + 2 L-Methionine + 2 5'-Deoxyadenosine (R01078, EC 2.8.1.6). Catalysed by biotin synthase: NI25_33040.

Reaction sequence 31:
(1) L-Glutamate <=> 4-Aminobutanoate. L-Glutamate <=> 4-Aminobutanoate + CO2 (R00261, EC 4.1.1.15). Catalysed by glutamate decarboxylase: NI25_17200.
(2) 4-Aminobutanoate <=> Succinate semialdehyde. 4-Aminobutanoate + 2-Oxoglutarate <=> Succinate semialdehyde + L-Glutamate (R01648, EC 2.6.1.19). Catalysed by 4-aminobutyrate aminotransferase: NI25_06260, NI25_34165; 4-aminobutyrate aminotransferase / (S)-3-amino-2-methylpropionate transaminase / 5-aminovalerate transaminase: NI25_10895.
(3) Succinate semialdehyde <=> Succinate. Succinate semialdehyde + NAD+ + H2O <=> Succinate + NADH + H+ (R00713, EC 1.2.1.16). Catalysed by succinate-semialdehyde dehydrogenase / glutarate-semialdehyde dehydrogenase: gabD2 (NI25_15020), NI25_33230, NI25_34170. Alternatively: Succinate semialdehyde + NADP+ + H2O <=> Succinate + NADPH + H+ (R00714, EC 1.2.1.16, 1.2.1.79). Catalysed by succinate-semialdehyde dehydrogenase / glutarate-semialdehyde dehydrogenase: gabD2, NI25_33230, NI25_34170.

Reaction sequence 32:
(1) L-Methionine <=> S-Adenosyl-L-methionine. Orthophosphate + Diphosphate + S-Adenosyl-L-methionine <=> ATP + L-Methionine + H2O (R00177, EC 2.5.1.6). Catalysed by S-adenosylmethionine synthetase: NI25_31830.
(2) S-Adenosyl-L-methionine <=> S-Adenosyl-L-homocysteine. S-Adenosyl-L-methionine + DNA cytosine <=> S-Adenosyl-L-homocysteine + 5-Methylcytosine in DNA (R04858, EC 2.1.1.37). Catalysed by DNA (cytosine-5)-methyltransferase 1: NI25_07025, NI25_22980, NI25_25920.
(3) S-Adenosyl-L-homocysteine <=> L-Homocysteine. S-Adenosyl-L-homocysteine + H2O <=> Adenosine + L-Homocysteine (R00192, EC 3.13.2.1). Catalysed by adenosylhomocysteinase: NI25_23675.
(4) L-Serine + L-Homocysteine <=> L-Cystathionine. L-Serine + L-Homocysteine <=> L-Cystathionine + H2O (R01290, EC 4.2.1.22). Catalysed by cystathionine beta-synthase: NI25_23390.

Reaction sequence 33:
(1) IMP <=> N6-(1,2-Dicarboxyethyl)-AMP. GTP + IMP + L-Aspartate <=> GDP + Orthophosphate + N6-(1,2-Dicarboxyethyl)-AMP (R01135, EC 6.3.4.4). Catalysed by adenylosuccinate synthase: NI25_17795.
(2) N6-(1,2-Dicarboxyethyl)-AMP <=> AMP. N6-(1,2-Dicarboxyethyl)-AMP <=> Fumarate + AMP (R01083, EC 4.3.2.2). Catalysed by adenylosuccinate lyase: NI25_32985.
(3) AMP <=> ADP. ATP + AMP <=> 2 ADP (R00127, EC 2.7.4.3). Catalysed by adenylate kinase: NI25_15330.
(4) ADP <=> ATP. ATP + NDP <=> ADP + Nucleoside triphosphate (R00331, EC 2.7.4.6). Catalysed by nucleoside-diphosphate kinase: NI25_25990.

Name of this pathway: Metabolic pathways - Streptomyces sp. CCM_MD2014
KEGG pathway strd01100
